One subsystem of Path2Models BMID000000141386, a genome-scale metabolic model of Sulfolobus tokodaii (strain DSM 16993 / JCM 10545 / NBRC 100140 / 7): 1 reaction and 8 genes.
The model assigns no subsystems; reactions are grouped by the KEGG pathway of their KEGG reaction, so a group may be only a fragment of its pathway. Arrows are two-way because the pipeline did not curate directions.

reaction | equation | compartment | EC | gene rule | PMID
R08034 | 2,4-Diamino-6-nitrotoluene <-> 2,4-Diamino-6-hydroxylaminotoluene | intracellular | 1.12.7.2, 1.12.99.6, 1.2.7.1, 1.2.7.4, 1.2.99.2, 2.1.1.245 | STK_RS08545 or STK_RS08555 or STK_RS08560 or porB or STK_RS10000 or cutC or cutB or cutA or cutB | -

Subsystem: Nitrotoluene degradation